1074049.0 (lanl/friendlyNets): Cysteine and methionine metabolism
Organism: Candidatus Burkholderia crenata
15 reactions and 8 genes.
The model file names no subsystems; reactions are grouped by the subsystem or pathway that their identifiers have in BiGG, VMH, KEGG or MetaCyc, so a group may be only a fragment of its pathway.

1. acetyl-CoA:L-serine O-acetyltransferase, EC 2.3.1.30
   Acetyl-CoA + L-Serine → CoA + O-Acetyl-L-serine  (cytosol)
   Genes: WP_050381756.1

2. O3-acetyl-L-serine:hydrogen-sulfide 2-amino-2-carboxyethyltransferase, EC 2.5.1.47, 2.5.1.65
   H2S + O-Acetyl-L-serine → Acetate + L-Cysteine  (cytosol)
   Genes: WP_050380787.1

3. O3-Acetyl-L-serine acetate-lyase (adding hydrogen sulfide), EC 2.5.1.47, 2.5.1.48
   H2S2O3 + O-Acetyl-L-serine ⇌ S-sulfocysteine + Acetate + H+  (cytosol)
   Genes: WP_050380787.1

4. O-Succinyl-L-homoserine succinate-lyase (adding cysteine), EC 2.5.1.48, 4.2.99.9
   L-Cysteine + O-Succinyl-L-homoserine ⇌ (2R)-2-azaniumyl-4-{[(2R)-2-azaniumyl-2-carboxylatoethyl]sulfanyl}butanoate + Succinate + H+  (cytosol)
   Genes: WP_050381324.1

5. O3-acetyl-L-serine:L-homocysteine S-(2-amino-2-carboxyethyl)transferase, EC 2.5.1.134
   Homocysteine + O-Acetyl-L-serine → Acetate + H+ + (2R)-2-azaniumyl-4-{[(2R)-2-azaniumyl-2-carboxylatoethyl]sulfanyl}butanoate  (cytosol)

6. O4-succinyl-L-homoserine:hydrogen sulfide S-(3-amino-3-carboxypropyl)transferase, EC 2.5.1.-, 2.5.1.48
   O-Succinyl-L-homoserine + H2S → Succinate + Homocysteine  (cytosol)
   Genes: WP_050381324.1

7. 5-Methyltetrahydropteroyltri-L-glutamate:L-homocysteine S-methyltransferase, EC 2.1.1.14
   Homocysteine + 5-Methyltetrahydropteroyltri-L-glutamate ⇌ L-Methionine + Tetrahydropteroyltri-L-glutamate  (cytosol)
   Genes: WP_050381233.1

8. ATP:L-methionine S-adenosyltransferase, EC 2.5.1.6
   H2O + ATP + L-Methionine → Phosphate + PPi + S-Adenosyl-L-methionine + H+  (cytosol)
   Genes: WP_050380210.1

9. L-methionine:oxidized-thioredoxin S-oxidoreductase, EC 1.8.4.13, 1.8.4.14
   H2O + L-Methionine + trdox ⇌ L-Methionine S-oxide + trdrd  (cytosol)
   Genes: WP_050380443.1

10. O-acetyl-L-homoserine acetate-lyase (L-homocysteine forming)
   H2S2O3 + O-Acetyl-L-homoserine + trdrd → Sulfite + trdox + Acetate + H+ + Homocysteine  (cytosol)
   Genes: WP_050381324.1

11. S-Adenosyl-L-homocysteine hydrolase, EC 3.3.1.1
   H2O + S-Adenosyl-homocysteine ⇌ Homocysteine + Adenosine  (cytosol)
   Genes: WP_050381182.1

12. 5-Methyltetrahydrofolate:L-homocysteine S-methyltransferase, EC 2.1.1.13
   Homocysteine + 5-Methyltetrahydrofolate → L-Methionine + Tetrahydrofolate  (cytosol)

13. Acetyl-CoA:L-homoserine O-acetyltransferase, EC 2.3.1.31
   Acetyl-CoA + L-Homoserine → CoA + O-Acetyl-L-homoserine  (cytosol)
   Genes: WP_050382798.1

14. O-acetyl-L-homoserine:hydrogen sulfide S-(3-amino-3-carboxypropyl)transferase, EC 2.5.1.49, 4.2.99.10
   H2S + O-Acetyl-L-homoserine → Acetate + Homocysteine  (cytosol)
   Genes: WP_050381324.1

15. Coenzyme A:oxidized-glutathione oxidoreductase, EC 1.8.4.3
   L-Cystine + Sulfate → L-Cysteine + S-sulfocysteine  (cytosol)